Fatty acid oxidation in Ruminococcaceae nov ERR1204059
Subsystem of AGORA2 Ruminococcaceae nov ERR1204059, a genome-scale metabolic model of Ruminococcaceae nov ERR1204059, version 2.01. It holds 8 reactions and 4 genes.

- Acetyl-CoA + Butanoyl-CoA ⇌ 3-Oxohexanoyl-CoA + Coenzyme A in the cytosol. acetyl-CoA C-acyltransferase (butanoyl-CoA) (r) (EC 2.3.1.16), encoded by ERR1204059.contigs.RAST.CDS.780 or ERR1204059.contigs.RAST.CDS.780.
- Acetyl-CoA + Hexanoyl-CoA (n-C6:0CoA) ⇌ 3-Oxooctanoyl-CoA + Coenzyme A in the cytosol. acetyl-CoA C-acyltransferase (hexanoyl-CoA) (r) (EC 2.3.1.16), encoded by ERR1204059.contigs.RAST.CDS.780.
- Acetyl-CoA + Octanoyl-CoA (n-C8:0CoA) ⇌ 3-Oxodecanoyl-CoA + Coenzyme A in the cytosol. acetyl-CoA C-acyltransferase (octanoyl-CoA) (r) (EC 2.3.1.16), encoded by ERR1204059.contigs.RAST.CDS.780.
- Acetyl-CoA + Decanoyl-CoA (n-C10:0CoA) ⇌ 3-Oxododecanoyl-CoA + Coenzyme A in the cytosol. acetyl-CoA C-acyltransferase (decanoyl-CoA) (r) (EC 2.3.1.16), encoded by ERR1204059.contigs.RAST.CDS.780.
- Acetyl-CoA + Dodecanoyl-CoA (n-C12:0CoA) ⇌ 3-Oxotetradecanoyl-CoA + Coenzyme A in the cytosol. acetyl-CoA C-acyltransferase (dodecanoyl-CoA) (r) (EC 2.3.1.16), encoded by ERR1204059.contigs.RAST.CDS.780.
- Acetyl-CoA + Tetradecanoyl-CoA (n-C14:0CoA) ⇌ 3-oxopalmitoyl-CoA(4-) + Coenzyme A in the cytosol. acetyl-CoA C-acyltransferase (tetradecanoyl-CoA) (r) (EC 2.3.1.16), encoded by ERR1204059.contigs.RAST.CDS.780.
- acyl carrier protein + Acetyl-CoA ⇌ Acetyl-ACP + Coenzyme A in the cytosol. Acetyl Coenzyme A Acp Transacylase (EC 2.3.1.38), encoded by ERR1204059.contigs.RAST.CDS.1446 and ERR1204059.contigs.RAST.CDS.1451.
- acyl carrier protein + Malonyl-CoA ⇌ Coenzyme A + Malonyl-[acyl-carrier protein] in the cytosol. Malonyl Coenzyme A-Acp Transacylase (EC 2.3.1.85), encoded by ERR1204059.contigs.RAST.CDS.1449.

Genes: ERR1204059.contigs.RAST.CDS.780, ERR1204059.contigs.RAST.CDS.1446, ERR1204059.contigs.RAST.CDS.1451, ERR1204059.contigs.RAST.CDS.1449